Streptomycin biosynthesis - Acinetobacter baumannii SDF
KEGG pathway abm00521
Organism: Acinetobacter baumannii SDF (Prokaryotes > Bacteria > other Gammaproteobacteria > Acinetobacter)
Projected from a reference pathway through KEGG orthologs, so not all of it need apply to this organism.
Class: Metabolism > Biosynthesis of other secondary metabolites

Reactions
- D-Glucose 1-phosphate <=> D-Glucose 6-phosphate (R08639, EC 5.4.2.2). Catalysed by phosphomannomutase / phosphoglucomutase: algC (ABSDF2549).
- 1D-myo-Inositol 3-phosphate => myo-Inositol. 1D-myo-Inositol 3-phosphate + H2O <=> myo-Inositol + Orthophosphate (R01187, EC 3.1.3.25). Catalysed by myo-inositol-1(or 4)-monophosphatase: suhB (ABSDF0390).
